Organism: Saccharomyces cerevisiae
Category: Metabolic

Description
The biosynthesis of cardiolipin (CL) begins in the endoplasmic reticulum. Glycerone phosphate interacts with an NADPH resulting in the release of NADP and glycerol 3-phosphate. Glycerol 3-phosphate reacts with glycerol-3-phosphate O-acyltransferase resulting in the release of 1-acyl-sn-glycerol 3-phosphate (lysophosphatidic acid or LysoPA). The resulting compound reacts with an acyl-CoA via lysophosphatidate acyltransferase, resulting in the release of a phosphatidic acid (PA or 1,2-diacyl-sn-glycerol 3-phosphate). Phosphatidic acid is transported to the mitochondrial outer membrane. Once in, it gets transported into the mitochondrial inner membrane. The phosphatidic acid reacts with cytidine triphosphate through a phosphatidate cytidyltransferase resulting in the release of a CDP-diacylglycerol (CDP-DG). The resulting compound reacts with a glycerol 3-phosphate through a CDP-diacylglycerol-glycerol-3-phosphate 3-phosphatidyltransferase resulting in the release of cytidine monophosphate and phosphatidylglycerophosphate (PGP). PGP reacts with phosphatidylglycerophosphatase GEP4 resulting in the release of phosphatidylglycerol (PG). PG reacts with a CDP-DG through a cardiolipin synthase resulting in the release of CL and cytidine monophosphate. Cardiolipin remodelling begins with the removal of an acyl chain to form 1-monolysocardiolipin (1-MLCL) via the lipase Cld1p. This is followed by the enzyme Taz1p transferring an acyl chain from a phospholipid (e.g. phosphatidylcholine) to reform cardiolipin.

Proteins
Glycerol-3-phosphate O-acyltransferase 2 (GPT2, P36148); Glycerol-3-phosphate O-acyltransferase 1 (SCT1, P32784); acyl-CoA:lyso-phospholipid acyltransferase (ALE1, Q08548); Probable 1-acyl-sn-glycerol-3-phosphate acyltransferase (SLC1, P33333); Lipase 4 (TGL4, P36165); Lysophosphatidic acid:oleoyl-CoA acyltransferase 1 (LOA1, Q06508); Lipase 5 (TGL5, Q12043); CDP-diacylglycerol--glycerol-3-phosphate 3-phosphatidyltransferase (PGS1, P25578); Phosphatidate cytidylyltransferase, mitochondrial (TAM41, P53230); Phosphatidylglycerophosphatase GEP4, mitochondrial (GEP4, P38812); Protein UPS1, mitochondrial (UPS1, Q05776); Mitochondrial distribution and morphology protein 34 (MDM34, P53083); Phosphatidate cytidylyltransferase (CDS1, P38221); Mitochondrial distribution and morphology protein 35 (MDM35, O60200); Maintenance of mitochondrial morphology protein 1 (MMM1, P41800); Mitochondrial distribution and morphology protein 10 (MDM10, P18409); Mitochondrial distribution and morphology protein 12 (MDM12, Q92328); Cardiolipin synthase (CMP-forming) (CRD1, Q07560); lipase Cldp1 (CENPK1137D_3078, N1P9W4); transacylase Taz1p (CENPK1137D_1833, N1NWI7)

Metabolites
(2E)-Hexadecenoyl-CoA; 1-MLCL(0:0/12:0/16:1(9Z)/18:1(9Z)); 1-palmitoylglycerol 3-phosphate; 2-MLCL(12:0/16:1(9Z)/18:1(9Z)/0:0); CDP-DG(12:0/16:1(9Z)); CDP-DG(18:1(9Z)/20:1(11Z)); CL(12:0/16:1(9Z)/18:1(9Z)/20:1(11Z)); Coenzyme A; Cytidine monophosphate; Cytidine triphosphate; Glycerol 3-phosphate; Glycerone phosphate; Hydrogen Ion; NADP; NADPH; PA(12:0/16:1(9Z)); PG(16:0/16:0); PGP(16:0/16:0); Palmityl-CoA; Phosphate; Pyrophosphate; Water

Reactions
1. Hydrogen Ion + Glycerone phosphate + NADPH => NADP + Glycerol 3-phosphate
2. (2E)-Hexadecenoyl-CoA + Glycerol 3-phosphate => Coenzyme A + 1-palmitoylglycerol 3-phosphate; catalysed by Glycerol-3-phosphate O-acyltransferase (GPT2, SCT1)
3. Palmityl-CoA + 1-palmitoylglycerol 3-phosphate => Coenzyme A + PA(12:0/16:1(9Z)); catalysed by oleoyl-CoA: lysophosphatidate acyltransferase (LOA1, ALE1, TGL4, SLC1, TGL5)
4. Transport: PA(12:0/16:1(9Z)) [Endoplasmic Reticulum] => PA(12:0/16:1(9Z)) [Mitochondrial Outer Membrane]; transporter: ERMES COMPLEX (MMM1, MDM12, MDM10, MDM34)
5. Transport: PA(12:0/16:1(9Z)) [Mitochondrial Outer Membrane] => PA(12:0/16:1(9Z)) [Inner Membrane]; transporter: Ups1/Mdm35p heterodimer (UPS1, MDM35)
6. PA(12:0/16:1(9Z)) + Cytidine triphosphate + Hydrogen Ion => CDP-DG(12:0/16:1(9Z)) + Pyrophosphate; catalysed by Phosphatidate cytidylyltransferase (CDS1, TAM41); EC 2.7.7.41
7. CDP-DG(12:0/16:1(9Z)) + Glycerol 3-phosphate => Cytidine monophosphate + PGP(16:0/16:0) + Hydrogen Ion; catalysed by CDP-diacylglycerol--glycerol-3-phosphate 3-phosphatidyltransferase (PGS1); EC 2.7.8.5
8. Water + PGP(16:0/16:0) => PG(16:0/16:0) + Phosphate; catalysed by Phosphatidylglycerophosphatase GEP4, mitochondrial (GEP4); EC 3.1.3.27
9. PG(16:0/16:0) + CDP-DG(18:1(9Z)/20:1(11Z)) => Cytidine monophosphate + Hydrogen Ion + CL(12:0/16:1(9Z)/18:1(9Z)/20:1(11Z)); catalysed by Cardiolipin synthase (CMP-forming) (CRD1); EC 2.7.8.41
10. CL(12:0/16:1(9Z)/18:1(9Z)/20:1(11Z)) => CL(12:0/16:1(9Z)/18:1(9Z)/20:1(11Z)) (the change is not specified)
11. CL(12:0/16:1(9Z)/18:1(9Z)/20:1(11Z)) => 1-MLCL(0:0/12:0/16:1(9Z)/18:1(9Z)); catalysed by lipase Cldp1 (CENPK1137D_3078)
12. 1-MLCL(0:0/12:0/16:1(9Z)/18:1(9Z)) => 2-MLCL(12:0/16:1(9Z)/18:1(9Z)/0:0)
13. 2-MLCL(12:0/16:1(9Z)/18:1(9Z)/0:0) => 2-MLCL(12:0/16:1(9Z)/18:1(9Z)/0:0) (the change is not specified)
14. 2-MLCL(12:0/16:1(9Z)/18:1(9Z)/0:0) => CL(12:0/16:1(9Z)/18:1(9Z)/20:1(11Z)); catalysed by transacylase Taz1p (CENPK1137D_1833)

Pathway: Cardiolipin Biosynthesis CL(12:0/16:1(9Z)/18:1(9Z)/20:1(11Z)) (SMP0006677, PW007475)